Phenylobacterium-zucineum (paromita98/RECONSTRUCTION-OF-GENOME-SCALE-METABOLIC-MODEL): glycolysis I (from glucose 6-phosphate)
Organism: Phenylobacterium zucineum
43 reactions and 13 genes.

reaction | equation | compartment | EC | gene rule | PMID
2-phospho-D-glycerate hydro-lyase (phosphoenolpyruvate-forming) | 2-Phospho-D-glycerate <-> H2O + Phosphoenolpyruvate | cytosol | 4.2.1.11 | NC_011144_1_1957917_1956661 | -
ATP:pyruvate 2-O-phosphotransferase | H+ + ADP + Phosphoenolpyruvate -> Pyruvate + ATP | cytosol | 2.7.1.40 | NC_011144_1_3688962_3687583 | -
ATP:pyruvate,water phosphotransferase | Pyruvate + H2O + ATP -> 3 H+ + Phosphate + AMP + Phosphoenolpyruvate | cytosol | 2.7.9.2 | NC_011143_1_232138_234459 or NC_011144_1_467300_469651 | -
GTP:pyruvate 2-O-phosphotransferase | H+ + Phosphoenolpyruvate + GDP -> Pyruvate + GTP | cytosol | 2.7.1.40 | NC_011144_1_3688962_3687583 | -
CTP:pyruvate 2-O-phosphotransferase | H+ + Phosphoenolpyruvate + CDP -> Pyruvate + CTP | cytosol | 2.7.1.40 | NC_011144_1_3688962_3687583 | -
CTP:D-fructose-6-phosphate 1-phosphotransferase | CTP + D-fructose-6-phosphate -> H+ + CDP + D-fructose-1,6-bisphosphate | cytosol | 2.7.1.11 | NC_011144_1_460268_459360 | -
D-Fructose-1,6-bisphosphate 1-phosphohydrolase | H2O + D-fructose-1,6-bisphosphate -> Phosphate + D-fructose-6-phosphate | cytosol | 3.1.3.11 | NC_011144_1_1851404_1850484 | -
ATP:D-fructose-6-phosphate 1-phosphotransferase | ATP + D-fructose-6-phosphate -> H+ + ADP + D-fructose-1,6-bisphosphate | cytosol | 2.7.1.11 | NC_011144_1_460268_459360 | -
D-fructose-1,6-bisphosphate D-glyceraldehyde-3-phosphate-lyase (glycerone-phosphate-forming) | D-fructose-1,6-bisphosphate <-> Glycerone-phosphate + Glyceraldehyde3-phosphate | cytosol | 4.1.2.13, 4.1.2.7 | - | -
D-glyceraldehyde-3-phosphate aldose-ketose-isomerase | Glyceraldehyde3-phosphate <-> Glycerone-phosphate | cytosol | 5.3.1.1 | NC_011144_1_1963634_1962912 | -
Sedoheptulose 1,7-bisphosphate D-glyceraldehyde-3-phosphate-lyase | Sedoheptulose 1,7-bisphosphate <-> Glycerone-phosphate + D-Erythrose4-phosphate | cytosol | 4.1.2.13, 4.1.2.7 | - | -
D-Fructose 1-phosphate D-glyceraldehyde-3-phosphate-lyase | D-fructose-1-phosphate <-> Glycerone-phosphate + D-Glyceraldehyde | cytosol | 4.1.2.13, 4.1.2.7 | - | -
beta-D-fructose-1,6-bisphosphate D-glyceraldehyde-3-phosphate-lyase (glycerone-phosphate-forming) | 1,6-di-O-phosphonato-beta-D-fructofuranose <-> Glycerone-phosphate + Glyceraldehyde3-phosphate | cytosol | 4.1.2.13, 4.1.2.7 | - | -
D-Glyceraldehyde-3-phosphate:NAD+ oxidoreductase(phosphorylating) | Phosphate + NAD + Glyceraldehyde3-phosphate <-> H+ + NADH + 1,3-Bisphospho-D-glycerate | cytosol | 1.2.1.12 | NC_011144_1_3621700_3622704 | -
ATP:3-phospho-D-glycerate 1-phosphotransferase | 3-Phosphoglycerate + ATP <-> ADP + 1,3-Bisphospho-D-glycerate | cytosol | 2.7.2.3 | NC_011143_1_47366_46185 or NC_011144_1_3622724_3623923 | -
UTP:D-fructose-6-phosphate 1-phosphotransferase | UTP + D-fructose-6-phosphate -> H+ + UDP + D-fructose-1,6-bisphosphate | cytosol | 2.7.1.11 | NC_011144_1_460268_459360 | -
ITP:D-fructose-6-phosphate 1-phosphotransferase | ITP + D-fructose-6-phosphate -> H+ + IDP + D-fructose-1,6-bisphosphate | cytosol | 2.7.1.11 | NC_011144_1_460268_459360 | -
ITP:pyruvate 2-O-phosphotransferase | H+ + Phosphoenolpyruvate + IDP -> Pyruvate + ITP | cytosol | 2.7.1.40 | NC_011144_1_3688962_3687583 | -
ITP:Sedoheptulose 7-phosphate 1-phosphotransferase | ITP + Sedoheptulose7-phosphate -> H+ + IDP + Sedoheptulose 1,7-bisphosphate | cytosol | 2.7.1.11 | NC_011144_1_460268_459360 | -
ITP:D-Tagatose 6-phosphate 1-phosphotransferase | ITP + D-Tagatose 6-phosphate -> H+ + IDP + D-Tagatose 1,6-biphosphate | cytosol | 2.7.1.11 | NC_011144_1_460268_459360 | -
ITP:D-fructose-6-phosphate 1-phosphotransferase | ITP + 6-O-phosphonato-beta-D-fructofuranose -> H+ + IDP + 1,6-di-O-phosphonato-beta-D-fructofuranose | cytosol | 2.7.1.11 | NC_011144_1_460268_459360 | -
beta-D-Fructose 1,6-bisphosphate 1-phosphohydrolase | H2O + 1,6-di-O-phosphonato-beta-D-fructofuranose -> Phosphate + 6-O-phosphonato-beta-D-fructofuranose | cytosol | 3.1.3.11 | NC_011144_1_1851404_1850484 | -
CTP:D-fructose-6-phosphate 1-phosphotransferase | CTP + 6-O-phosphonato-beta-D-fructofuranose -> H+ + CDP + 1,6-di-O-phosphonato-beta-D-fructofuranose | cytosol | 2.7.1.11 | NC_011144_1_460268_459360 | -
Fructose-bisphosphatase | H2O + 1,6-di-O-phosphonato-beta-D-fructofuranose -> Phosphate + D-fructose-6-phosphate | cytosol | 3.1.3.11 | NC_011144_1_1851404_1850484 | -
D-glucose-6-phosphate aldose-ketose-isomerase | D-glucose-6-phosphate <-> D-fructose-6-phosphate | cytosol | 5.3.1.9 | NC_011144_1_327103_328590 | -
beta-D-Glucose 6-phosphate ketol-isomerase | beta-D-Glucose 6-phosphate <-> D-fructose-6-phosphate | cytosol | 5.3.1.9 | NC_011144_1_327103_328590 | -
UTP:D-fructose-6-phosphate 1-phosphotransferase | UTP + 6-O-phosphonato-beta-D-fructofuranose -> H+ + UDP + 1,6-di-O-phosphonato-beta-D-fructofuranose | cytosol | 2.7.1.11 | NC_011144_1_460268_459360 | -
alpha-D-Glucose 6-phosphate ketol-isomerase | 6-O-phosphonato-alpha-D-glucopyranose <-> 6-O-phosphonato-beta-D-fructofuranose | cytosol | 5.3.1.9 | NC_011144_1_327103_328590 | -
ATP:D-fructose-6-phosphate 1-phosphotransferase | ATP + 6-O-phosphonato-beta-D-fructofuranose -> H+ + ADP + 1,6-di-O-phosphonato-beta-D-fructofuranose | cytosol | 2.7.1.11 | NC_011144_1_460268_459360 | -
CTP:Sedoheptulose 7-phosphate 1-phosphotransferase | CTP + Sedoheptulose7-phosphate -> H+ + CDP + Sedoheptulose 1,7-bisphosphate | cytosol | 2.7.1.11 | NC_011144_1_460268_459360 | -
CTP:D-Tagatose 6-phosphate 1-phosphotransferase | CTP + D-Tagatose 6-phosphate -> H+ + CDP + D-Tagatose 1,6-biphosphate | cytosol | 2.7.1.11 | NC_011144_1_460268_459360 | -
UTP:pyruvate 2-O-phosphotransferase | H+ + UDP + Phosphoenolpyruvate -> Pyruvate + UTP | cytosol | 2.7.1.40 | NC_011144_1_3688962_3687583 | -
UTP:Sedoheptulose 7-phosphate 1-phosphotransferase | UTP + Sedoheptulose7-phosphate -> H+ + UDP + Sedoheptulose 1,7-bisphosphate | cytosol | 2.7.1.11 | NC_011144_1_460268_459360 | -
UTP:D-Tagatose 6-phosphate 1-phosphotransferase | UTP + D-Tagatose 6-phosphate -> H+ + UDP + D-Tagatose 1,6-biphosphate | cytosol | 2.7.1.11 | NC_011144_1_460268_459360 | -
dATP:pyruvate 2-O-phosphotransferase | H+ + Phosphoenolpyruvate + dADP -> Pyruvate + dATP | cytosol | 2.7.1.40 | NC_011144_1_3688962_3687583 | -
dGTP:pyruvate 2-O-phosphotransferase | H+ + Phosphoenolpyruvate + dGDP -> Pyruvate + dGTP | cytosol | 2.7.1.40 | NC_011144_1_3688962_3687583 | -
NTP:pyruvate O2-phosphotransferase | H+ + Phosphoenolpyruvate + NDP -> Pyruvate + NTP | cytosol | 2.7.1.40 | NC_011144_1_3688962_3687583 | -
2,3-bisphospho-D-glycerate 2-phosphohydrolase | H2O + DPG -> 2 H+ + 3-Phosphoglycerate + Phosphate | cytosol | 5.4.2.11, 3.1.3.13 | NC_011143_1_32665_31997 or NC_011144_1_3378067_3377366 | -
2-Phospho-D-glycerate 2,3-phosphomutase | 2-Phospho-D-glycerate <-> 3-Phosphoglycerate | cytosol | 5.4.2.11, 3.1.3.13 | NC_011143_1_32665_31997 or NC_011144_1_3378067_3377366 | -
ATP:Sedoheptulose 7-phosphate 1-phosphotransferase | ATP + Sedoheptulose7-phosphate -> H+ + ADP + Sedoheptulose 1,7-bisphosphate | cytosol | 2.7.1.11 | NC_011144_1_460268_459360 | -
alpha-D-Glucose 6-phosphate ketol-isomerase | D-glucose-6-phosphate <-> beta-D-Glucose 6-phosphate | cytosol | 5.3.1.9 | NC_011144_1_327103_328590 | -
ATP:D-tagatose-6-phosphate 1-phosphotransferase | ATP + D-Tagatose 6-phosphate -> H+ + ADP + D-Tagatose 1,6-biphosphate | cytosol | 2.7.1.11 | NC_011144_1_460268_459360 | -
3-Phospho-D-erythronate hydro-lyase | 3-Phospho-D-erythronate <-> H2O + Phosphoenol-4-deoxy-3-tetrulosonate | cytosol | 4.2.1.11 | NC_011144_1_1957917_1956661 | -